Pathway: Pentose and glucuronate interconversions - Staphylococcus epidermidis ATCC 12228
KEGG pathway sep00040
Organism: Staphylococcus epidermidis ATCC 12228 (Prokaryotes > Bacteria > Bacilli > Staphylococcus)
Derived from the reference map by orthology, which does not show that the pathway is active here.
Class: Metabolism > Carbohydrate metabolism

[Reactions]
* D-Xylulose <=> D-Xylulose 5-phosphate. ATP + D-Xylulose <=> ADP + D-Xylulose 5-phosphate (R01639, EC 2.7.1.17). Catalysed by xylulokinase: SE_2085.
* D-Glucose 1-phosphate => UDP-glucose. UTP + D-Glucose 1-phosphate <=> Diphosphate + UDP-glucose (R00289, EC 2.7.7.9). Catalysed by UTP--glucose-1-phosphate uridylyltransferase: SE_2043.
* D-Ribulose 5-phosphate <=> D-Xylulose 5-phosphate (R01529, EC 5.1.3.1). Catalysed by ribulose-phosphate 3-epimerase: SE_0897.
* D-Ribitol 5-phosphate <=> D-Ribulose 5-phosphate. D-Ribitol 5-phosphate + NADP+ <=> D-Ribulose 5-phosphate + NADPH + H+ (R01525, EC 1.1.1.405). Catalysed by ribitol-5-phosphate 2-dehydrogenase (NADP+): SE_0320.
* D-Ribulose <=> D-Ribulose 5-phosphate. ATP + D-Ribulose <=> ADP + D-Ribulose 5-phosphate (R01526, EC 2.7.1.16). Catalysed by L-ribulokinase: SE_1914.
* L-Ribulose <=> L-Ribulose 5-phosphate. ATP + L-Ribulose <=> ADP + L-Ribulose 5-phosphate (R02439, EC 2.7.1.16). Catalysed by L-ribulokinase: SE_1914.
* D-Ribitol 5-phosphate <=> CDP-ribitol. CTP + D-Ribitol 5-phosphate <=> Diphosphate + CDP-ribitol (R02921, EC 2.7.7.40). Catalysed by D-ribitol-5-phosphate cytidylyltransferase: SE_0319.
